1234_or_mb1_mdr_rdr_dp_mb2_lib_bz_fix (JorgeAEP/JorgeEspejel_MasterThesis): Aromatic Compounds Degradation, Gallic acid Metabolism
Organism: an organism or community that the file does not name
4 reactions and 4 genes.
The model file names no subsystems; reactions are grouped by the subsystem or pathway that their identifiers have in BiGG, VMH, KEGG or MetaCyc, so a group may be only a fragment of its pathway.

reaction | equation | compartment | EC | gene rule | PMID
GADOX: Gallic acid dioxygenase | Gallic acid + O2 => 2 H+ + 4-oxalomesaconate (keto form) | cytosol | - | ECPGAH_01157 | -
OMAIS: 4 oxalmesaconate isomerase | 4-oxalomesaconate (keto form) <=> 4-Carboxy-2-hydroxyhexa-2,4-dienedioate | cytosol | 5.3.3.10 | ECPGAH_01960 | -
OMAHY: 4 oxalmesaconate hydratase | H2O + 4-Carboxy-2-hydroxyhexa-2,4-dienedioate => 4-oxalcitromalate | cytosol | 4.2.1.80 | ECPGAH_01958 | -
OCAALD: 4 oxalcitromalate aldolase | 4-oxalcitromalate => Oxaloacetate + Pyruvate | cytosol | 4.1.3.17 | ECPGAH_01959 | -